A KEGG organism pathway
Organism: Brevibacillus ruminantium (Prokaryotes > Bacteria > Bacilli > Brevibacillus)
Projected from a reference pathway through KEGG orthologs, so not all of it need apply to this organism.

Reactions:
Phenol => 4-Hydroxybenzoate. 4-Hydroxybenzoate <=> Phenol + CO2 (R01238, EC 4.1.1.61). Catalysed by flavin prenyltransferase: NDK47_15145.
1-Hydroxymethylnaphthalene => 1-Naphthaldehyde. 1-Hydroxymethylnaphthalene + NAD+ <=> 1-Naphthaldehyde + NADH + H+ (R06917, EC 1.1.1.1). Catalysed by S-(hydroxymethyl)glutathione dehydrogenase / alcohol dehydrogenase: NDK47_09390; alcohol dehydrogenase, propanol-preferring: adhP (NDK47_05050).
(2-Naphthyl)methanol => 2-Naphthaldehyde. (2-Naphthyl)methanol + NAD+ <=> 2-Naphthaldehyde + NADH + H+ (R06927, EC 1.1.1.1). Catalysed by S-(hydroxymethyl)glutathione dehydrogenase / alcohol dehydrogenase: NDK47_09390; alcohol dehydrogenase, propanol-preferring: adhP.

The pathway described above: Degradation of aromatic compounds - Brevibacillus ruminantium
KEGG pathway brum01220
Class: Pathway map

Microorganisms are known to be capable of degrading diverse chemical substances including man-made chemicals in the environment that are mostly aromatic compounds. This diagram illustrates combination patterns of reaction modules for biodegradation of aromatic compounds, consisting of three main types of ring dihydroxylation modules, followed by meta- or ortho-cleavage modules, together with an optional preprocessing module for converting methyl group to carboxyl group on the aromatic ring.
